Novobiocin biosynthesis - Bacillus velezensis UCMB5033
KEGG pathway bama00401
Organism: Bacillus velezensis UCMB5033 (Prokaryotes > Bacteria > Bacilli > Bacillus)
Genes are placed on KEGG's reference pathway by orthology. The organism may not use every step.
Class: Metabolism > Biosynthesis of other secondary metabolites

Reactions:
* L-Tyrosine <=> 3-(4-Hydroxyphenyl)pyruvate. L-Tyrosine + 2-Oxoglutarate <=> 3-(4-Hydroxyphenyl)pyruvate + L-Glutamate (R00734, EC 2.6.1.1, 2.6.1.9). Catalysed by aspartate aminotransferase: aspB (RBAU_2191); histidinol-phosphate aminotransferase: hisC (RBAU_2217); aspartate aminotransferase: yhdR (RBAU_0943).
* Prephenate => 3-(4-Hydroxyphenyl)pyruvate. Prephenate + NAD+ <=> 3-(4-Hydroxyphenyl)pyruvate + CO2 + NADH + H+ (R01728, EC 1.3.1.12). Catalysed by prephenate dehydrogenase: tyrA (RBAU_2216).
